AGORA2 Escherichia coli EC1736: Transport, periplasmatic (part 3 of 5)
Organism: Escherichia coli EC1736
1139 reactions.

449. 2-deoxy-D-ribose diffusion extracellular to periplasm
   2-deoxy-D-ribose [extracellular space] <-> 2-deoxy-D-ribose [periplasm]

450. Deoxyribose transport via ABC system, periplasmatic
   ATP [cytosol] + 2-deoxy-D-ribose [periplasm] + Water [cytosol] -> ADP [cytosol] + 2-deoxy-D-ribose [cytosol] + proton [cytosol] + hydrogenphosphate [cytosol]

451. Deoxyuridine diffusion extracellular to periplasm
   Deoxyuridine [extracellular space] <-> Deoxyuridine [periplasm]

452. deoxyuridine transport in via proton symport, periplasmatic
   Deoxyuridine [periplasm] + proton [periplasm] -> Deoxyuridine [cytosol] + proton [cytosol]

453. Dextrorphan O-Glucuronide diffusion extracellular to periplasm
   Dextrorphan O-Glucuronide [extracellular space] <-> Dextrorphan O-Glucuronide [periplasm]

454. Glucuronate transport in via proton symport Dextrorphan O-Glucuronide, periplasmatic
   Dextrorphan O-Glucuronide [periplasm] + proton [periplasm] -> Dextrorphan O-Glucuronide [cytosol] + proton [cytosol]

455. beta-glucuronidase reaction product export Dextrorphan, periplasmatic
   Dextrorphan [cytosol] -> Dextrorphan [periplasm]

456. Dextrorphan diffusion extracellular to periplasm
   Dextrorphan [extracellular space] <-> Dextrorphan [periplasm]

457. Efavirenz Glucuronide diffusion extracellular to periplasm
   Efavirenz Glucuronide [extracellular space] <-> Efavirenz Glucuronide [periplasm]

458. Glucuronate transport in via proton symport Efavirenz Glucuronide, periplasmatic
   Efavirenz Glucuronide [periplasm] + proton [periplasm] -> Efavirenz Glucuronide [cytosol] + proton [cytosol]

459. beta-glucuronidase reaction product export Efavirenz, periplasmatic
   Efavirenz [cytosol] -> Efavirenz [periplasm]

460. Efavirenz diffusion extracellular to periplasm
   Efavirenz [extracellular space] <-> Efavirenz [periplasm]

461. Eltrombopag Glucuronide (M2) diffusion extracellular to periplasm
   Eltrombopag Glucuronide (M2) [extracellular space] <-> Eltrombopag Glucuronide (M2) [periplasm]

462. Glucuronate transport in via proton symport Eltrombopag Glucuronide (M2), periplasmatic
   Eltrombopag Glucuronide (M2) [periplasm] + proton [periplasm] -> Eltrombopag Glucuronide (M2) [cytosol] + proton [cytosol]

463. Eltrombopag M3 (Glucuronide Conjugate) diffusion extracellular to periplasm
   Eltrombopag M3 (Glucuronide Conjugate) [extracellular space] <-> Eltrombopag M3 (Glucuronide Conjugate) [periplasm]

464. Glucuronate transport in via proton symport Eltrombopag M3 (Glucuronide Conjugate), periplasmatic
   Eltrombopag M3 (Glucuronide Conjugate) [periplasm] + proton [periplasm] -> Eltrombopag M3 (Glucuronide Conjugate) [cytosol] + proton [cytosol]

465. Eltrombopag M4 (Glucuronide Conjugate) diffusion extracellular to periplasm
   Eltrombopag M4 (Glucuronide Conjugate) [extracellular space] <-> Eltrombopag M4 (Glucuronide Conjugate) [periplasm]

466. Glucuronate transport in via proton symport Eltrombopag M4 (Glucuronide Conjugate), periplasmatic
   Eltrombopag M4 (Glucuronide Conjugate) [periplasm] + proton [periplasm] -> Eltrombopag M4 (Glucuronide Conjugate) [cytosol] + proton [cytosol]

467. beta-glucuronidase reaction product export Eltrombopag, periplasmatic
   Eltrombopag [cytosol] -> Eltrombopag [periplasm]

468. Eltrombopag diffusion extracellular to periplasm
   Eltrombopag [extracellular space] <-> Eltrombopag [periplasm]

469. 17beta-estradiol 3-glucosiduronic acid diffusion extracellular to periplasm
   17beta-estradiol 3-glucosiduronic acid [extracellular space] <-> 17beta-estradiol 3-glucosiduronic acid [periplasm]

470. Glucuronate transport in via proton symport estradiol-17-glucuronide, periplasmatic
   17beta-estradiol 3-glucosiduronic acid [periplasm] + proton [periplasm] -> 17beta-estradiol 3-glucosiduronic acid [cytosol] + proton [cytosol]

471. beta-glucuronidase reaction product export estradiol, periplasmatic
   Estradiol c [cytosol] -> Estradiol c [periplasm]

472. estradiol diffusion extracellular to periplasm
   Estradiol c [extracellular space] <-> Estradiol c [periplasm]

473. 16-Glucuronide-estriol diffusion extracellular to periplasm
   16-Glucuronide-estriol [extracellular space] <-> 16-Glucuronide-estriol [periplasm]

474. Glucuronate transport in via proton symport estriol-16-glucuronide, periplasmatic
   16-Glucuronide-estriol [periplasm] + proton [periplasm] -> 16-Glucuronide-estriol [cytosol] + proton [cytosol]

475. beta-glucuronidase reaction product export estriol, periplasmatic
   Estriol c [cytosol] -> Estriol c [periplasm]

476. estriol diffusion extracellular to periplasm
   Estriol c [extracellular space] <-> Estriol c [periplasm]

477. estrone 3-glucosiduronic acid diffusion extracellular to periplasm
   estrone 3-glucosiduronic acid [extracellular space] <-> estrone 3-glucosiduronic acid [periplasm]

478. Glucuronate transport in via proton symport Estrone-3-glucuronide, periplasmatic
   estrone 3-glucosiduronic acid [periplasm] + proton [periplasm] -> estrone 3-glucosiduronic acid [cytosol] + proton [cytosol]

479. estrone diffusion extracellular to periplasm
   Estrone cytosol [extracellular space] <-> Estrone cytosol [periplasm]

480. beta-glucuronidase reaction product export estrone, periplasmatic
   Estrone cytosol [cytosol] -> Estrone cytosol [periplasm]

481. etha[c] diffusion extracellular to periplasm
   Ethanolamine [extracellular space] <-> Ethanolamine [periplasm]

482. Ethanolamine transport in via proton symport, periplasmatic
   Ethanolamine [periplasm] + proton [periplasm] -> Ethanolamine [cytosol] + proton [cytosol]

483. ethanesulfonate diffusion extracellular to periplasm
   ethanesulfonate [extracellular space] <-> ethanesulfonate [periplasm]

484. ethanesulfonate transport via ABC system, periplasmatic
   ATP [cytosol] + ethanesulfonate [periplasm] + Water [cytosol] -> ADP [cytosol] + ethanesulfonate [cytosol] + proton [cytosol] + hydrogenphosphate [cytosol]

485. ethanol diffusion extracellular to periplasm
   Ethanol [extracellular space] <-> Ethanol [periplasm]

486. ethanol reversible transport via proton symport, periplasmatic
   Ethanol [periplasm] + proton [periplasm] <-> Ethanol [cytosol] + proton [cytosol]

487. Ezetimibe Glucuronide diffusion extracellular to periplasm
   Ezetimibe Glucuronide [extracellular space] <-> Ezetimibe Glucuronide [periplasm]

488. Glucuronate transport in via proton symport Ezetimibe Glucuronide, periplasmatic
   Ezetimibe Glucuronide [periplasm] + proton [periplasm] -> Ezetimibe Glucuronide [cytosol] + proton [cytosol]

489. beta-glucuronidase reaction product export Ezetimibe, periplasmatic
   Ezetimibe [cytosol] -> Ezetimibe [periplasm]

490. Ezetimibe diffusion extracellular to periplasm
   Ezetimibe [extracellular space] <-> Ezetimibe [periplasm]

491. formaldehyde diffusion extracellular to periplasm
   formaldehyde [extracellular space] <-> formaldehyde [periplasm]

492. Free Diffusion, periplasmatic
   formaldehyde [periplasm] <-> formaldehyde [cytosol]

493. 5-Fluorocytosine diffusion extracellular to periplasm
   5-Fluorocytosine [extracellular space] <-> 5-Fluorocytosine [periplasm]

494. 5-fluorocytosine transport via Faciliated Diffusion, periplasmatic
   5-Fluorocytosine [periplasm] <-> 5-Fluorocytosine [cytosol]

495. Fe2+ diffusion extracellular to periplasm
   Fe2+ [extracellular space] <-> Fe2+ [periplasm]

496. iron (II) transport via ABC system, periplasmatic
   ATP [cytosol] + Fe2+ [periplasm] + Water [cytosol] -> ADP [cytosol] + Fe2+ [cytosol] + proton [cytosol] + hydrogenphosphate [cytosol]

497. Fe3+ diffusion extracellular to periplasm
   Fe3+ [extracellular space] <-> Fe3+ [periplasm]

498. iron (III) transport via ABC system, periplasmatic, EC 3.6.3.30
   ATP [cytosol] + Fe3+ [periplasm] + Water [cytosol] -> ADP [cytosol] + Fe3+ [cytosol] + proton [cytosol] + hydrogenphosphate [cytosol]

499. iron III transport, periplasmatic
   Fe3+ [periplasm] -> Fe3+ [cytosol]

500. Ferrichrome diffusion extracellular to periplasm
   Ferrichrome [extracellular space] <-> Ferrichrome [periplasm]

501. Ferrichrome transport via ABC module, periplasmatic, EC 3.6.3.34
   ATP [cytosol] + Ferrichrome [periplasm] + Water [cytosol] -> ADP [cytosol] + Ferrichrome [cytosol] + proton [cytosol] + hydrogenphosphate [cytosol]

502. Folate secretion, periplasmatic
   Folate [cytosol] -> Folate [periplasm]

503. Folate diffusion extracellular to periplasm
   Folate [extracellular space] <-> Folate [periplasm]

504. Formate diffusion extracellular to periplasm
   Formate [extracellular space] <-> Formate [periplasm]

505. formate transport in via proton symport, periplasmatic
   Formate [periplasm] + proton [periplasm] <-> Formate [cytosol] + proton [cytosol]

506. D-Fructuronate diffusion extracellular to periplasm
   D-Fructuronate [extracellular space] <-> D-Fructuronate [periplasm]

507. D-fructuronate transport via proton symport, reversible, periplasmatic
   D-Fructuronate [periplasm] + proton [periplasm] <-> D-Fructuronate [cytosol] + proton [cytosol]

508. D-Fructose diffusion extracellular to periplasm
   D-Fructose [extracellular space] <-> D-Fructose [periplasm]

509. D-fructose transport via PEP:Pyr PTS, periplasmatic
   D-Fructose [periplasm] + Phosphoenolpyruvate [cytosol] -> D-Fructose 1-phosphate [cytosol] + Pyruvate [cytosol]

510. L-Fucose 1-phosphate diffusion extracellular to periplasm
   L-Fucose 1-phosphate [extracellular space] <-> L-Fucose 1-phosphate [periplasm]

511. Fucose 1-phosphate transport via phosphate antiport, periplasmatic
   L-Fucose 1-phosphate [periplasm] + 2 hydrogenphosphate [cytosol] <-> L-Fucose 1-phosphate [cytosol] + 2 hydrogenphosphate [periplasm]

512. Fumarate diffusion extracellular to periplasm
   Fumarate [extracellular space] <-> Fumarate [periplasm]

513. Fumarate transport via proton symport (2 H), periplasmatic
   Fumarate [periplasm] + 2 proton [periplasm] -> Fumarate [cytosol] + 2 proton [cytosol]

514. Fumarate transport via diffusion, periplasmatic
   Fumarate [cytosol] <-> Fumarate [periplasm]

515. fumarate irreversible transport via symport, periplasmatic
   Fumarate [periplasm] + proton [periplasm] -> Fumarate [cytosol] + proton [cytosol]

516. fluvstatin-glucuronide diffusion extracellular to periplasm
   fluvstatin-glucuronide [extracellular space] <-> fluvstatin-glucuronide [periplasm]

517. Glucuronate transport in via proton symport fluvstatin-glucuronide, periplasmatic
   fluvstatin-glucuronide [periplasm] + proton [periplasm] -> fluvstatin-glucuronide [cytosol] + proton [cytosol]

518. des-isopropyl-dihydro-fluvastatin-tetranor-glucuronide diffusion extracellular to periplasm
   des-isopropyl-dihydro-fluvastatin-tetranor-glucuronide [extracellular space] <-> des-isopropyl-dihydro-fluvastatin-tetranor-glucuronide [periplasm]

519. Glucuronate transport in via proton symport des-isopropyl-dihydro-fluvastatin-tetranor-glucuronide, periplasmatic
   des-isopropyl-dihydro-fluvastatin-tetranor-glucuronide [periplasm] + proton [periplasm] -> des-isopropyl-dihydro-fluvastatin-tetranor-glucuronide [cytosol] + proton [cytosol]

520. beta-glucuronidase reaction product export des-isopropyl-dihydro-fluvastatin-tetranor, periplasmatic
   des-isopropyl-dihydro-fluvastatin-tetranor [cytosol] -> des-isopropyl-dihydro-fluvastatin-tetranor [periplasm]

521. des-isopropyl-dihydro-fluvastatin-tetranor diffusion extracellular to periplasm
   des-isopropyl-dihydro-fluvastatin-tetranor [extracellular space] <-> des-isopropyl-dihydro-fluvastatin-tetranor [periplasm]

522. beta-glucuronidase reaction product export fluvastatin, periplasmatic
   fluvastatin [cytosol] -> fluvastatin [periplasm]

523. fluvastatin diffusion extracellular to periplasm
   fluvastatin [extracellular space] <-> fluvastatin [periplasm]

524. D-Glucose 6-phosphate diffusion extracellular to periplasm
   D-Glucose 6-phosphate [extracellular space] <-> D-Glucose 6-phosphate [periplasm]

525. Glucose-6-phosphate transport via phosphate antiport, periplasmatic
   D-Glucose 6-phosphate [periplasm] + 2 hydrogenphosphate [cytosol] -> D-Glucose 6-phosphate [cytosol] + 2 hydrogenphosphate [periplasm]

526. D-Galactonate diffusion extracellular to periplasm
   D-Galactonate [extracellular space] <-> D-Galactonate [periplasm]

527. D-galactonate transport via proton symport, reversible, periplasmatic
   D-Galactonate [periplasm] + proton [periplasm] <-> D-Galactonate [cytosol] + proton [cytosol]

528. D-Galactarate diffusion extracellular to periplasm
   D-Galactarate [extracellular space] <-> D-Galactarate [periplasm]

529. galactarate transport in via proton symport, periplasmatic
   D-Galactarate [periplasm] + proton [periplasm] <-> D-Galactarate [cytosol] + proton [cytosol]

530. galactitol diffusion extracellular to periplasm
   galactitol [extracellular space] <-> galactitol [periplasm]

531. Galactitol transport via PEP:Pyr PTS, periplasmatic
   galactitol [periplasm] + Phosphoenolpyruvate [cytosol] -> Galactitol 1-phosphate [cytosol] + Pyruvate [cytosol]

532. galacturonate transport in via proton symport, periplasmatic
   D-Galacturonate [cytosol] + proton [cytosol] <-> D-Galacturonate [periplasm] + proton [periplasm]

533. D-Galacturonate diffusion extracellular to periplasm
   D-Galacturonate [extracellular space] <-> D-Galacturonate [periplasm]

534. D-Galactose diffusion extracellular to periplasm
   D-Galactose [extracellular space] <-> D-Galactose [periplasm]

535. D-galactose transport via ABC system, periplasmatic, EC 3.6.3.17
   ATP [cytosol] + D-Galactose [periplasm] + Water [cytosol] -> ADP [cytosol] + D-Galactose [cytosol] + proton [cytosol] + hydrogenphosphate [cytosol]

536. Galactose Transport (Uniport), periplasmatic
   D-Galactose [periplasm] <-> D-Galactose [cytosol]

537. D-Galactose Transport via Proton Symport, periplasmatic
   D-Galactose [periplasm] + 2 proton [periplasm] -> D-Galactose [cytosol] + 2 proton [cytosol]

538. D-Glucosamine diffusion extracellular to periplasm
   D-Glucosamine [extracellular space] <-> D-Glucosamine [periplasm]

539. D-glucosamine transport via PEP:Pyr PTS, periplasmatic
   D-Glucosamine [periplasm] + Phosphoenolpyruvate [cytosol] -> D-Glucosamine 6-phosphate [cytosol] + Pyruvate [cytosol]

540. gamma-butyrobetaine transport, periplasmatic
   gamma-butyrobetaine [cytosol] -> gamma-butyrobetaine [periplasm]

541. Glycocholate diffusion extracellular to periplasm
   glycocholate [extracellular space] <-> glycocholate [periplasm]

542. glucuronide-conjugate of 3-methoxy-acetaminophen diffusion extracellular to periplasm
   glucuronide-conjugate of 3-methoxy-acetaminophen [extracellular space] <-> glucuronide-conjugate of 3-methoxy-acetaminophen [periplasm]

543. Glucuronate transport in via proton symport glucuronide-conjugate of 3-methoxy-acetaminophen, periplasmatic
   glucuronide-conjugate of 3-methoxy-acetaminophen [periplasm] + proton [periplasm] -> glucuronide-conjugate of 3-methoxy-acetaminophen [cytosol] + proton [cytosol]

544. D-gluconate diffusion extracellular to periplasm
   D-gluconate [extracellular space] <-> D-gluconate [periplasm]

545. D-gluconate transport via proton symport, reversible, periplasmatic
   D-gluconate [periplasm] + proton [periplasm] <-> D-gluconate [cytosol] + proton [cytosol]

546. D-glucarate(2-) diffusion extracellular to periplasm
   D-glucarate(2-) [extracellular space] <-> D-glucarate(2-) [periplasm]

547. glucarate transport in via proton symport, periplasmatic
   D-glucarate(2-) [periplasm] + proton [periplasm] <-> D-glucarate(2-) [cytosol] + proton [cytosol]

548. D-glucuronate diffusion extracellular to periplasm
   D-glucuronate [extracellular space] <-> D-glucuronate [periplasm]

549. glucuronate transport in via proton symport, periplasmatic
   D-glucuronate [periplasm] + proton [periplasm] <-> D-glucuronate [cytosol] + proton [cytosol]

550. D-glucose diffusion extracellular to periplasm
   D-glucose [extracellular space] <-> D-glucose [periplasm]

551. D-glucose transport via ABC system, periplasmatic, EC 3.6.3.17
   ATP [cytosol] + D-glucose [periplasm] + Water [cytosol] -> ADP [cytosol] + D-glucose [cytosol] + proton [cytosol] + hydrogenphosphate [cytosol]

552. D-glucose transport via PEP:Pyr PTS, periplasmatic
   D-glucose [periplasm] + Phosphoenolpyruvate [cytosol] -> D-Glucose 6-phosphate [cytosol] + Pyruvate [cytosol]

553. L-glutamine diffusion extracellular to periplasm
   L-glutamine [extracellular space] <-> L-glutamine [periplasm]

554. L-glutamine transport via ABC system, periplasmatic, EC 3.6.3.21
   ATP [cytosol] + L-glutamine [periplasm] + Water [cytosol] -> ADP [cytosol] + L-glutamine [cytosol] + proton [cytosol] + hydrogenphosphate [cytosol]

555. L-glutamine reversible transport via proton symport, periplasmatic
   L-glutamine [periplasm] + proton [periplasm] <-> L-glutamine [cytosol] + proton [cytosol]

556. Galantamine Glucuronide diffusion extracellular to periplasm
   Galantamine Glucuronide [extracellular space] <-> Galantamine Glucuronide [periplasm]

557. Glucuronate transport in via proton symport Galantamine Glucuronide, periplasmatic
   Galantamine Glucuronide [periplasm] + proton [periplasm] -> Galantamine Glucuronide [cytosol] + proton [cytosol]

558. beta-glucuronidase reaction product export Galantamine, periplasmatic
   Galantamine [cytosol] -> Galantamine [periplasm]

559. Galantamine diffusion extracellular to periplasm
   Galantamine [extracellular space] <-> Galantamine [periplasm]

560. L-glutamate diffusion extracellular to periplasm
   L-glutamate [extracellular space] <-> L-glutamate [periplasm]

561. L-glutamate transport via ABC system, periplasmatic, EC 3.6.3.21
   ATP [cytosol] + L-glutamate [periplasm] + Water [cytosol] -> ADP [cytosol] + L-glutamate [cytosol] + proton [cytosol] + hydrogenphosphate [cytosol]

562. L-glutamate transport in via proton symport, periplasmatic
   L-glutamate [periplasm] + proton [periplasm] -> L-glutamate [cytosol] + proton [cytosol]

563. Major Facilitator (Mfs) Tcdb:2.A.18.6.3, periplasmatic
   L-glutamate [periplasm] + Sodium [periplasm] -> L-glutamate [cytosol] + Sodium [cytosol]

564. Glycyl-L-asparagine diffusion extracellular to periplasm
   Glycyl-L-asparagine [extracellular space] <-> Glycyl-L-asparagine [periplasm]

565. Glycyl-L-asparagine transport via ABC system, periplasmatic
   ATP [cytosol] + Glycyl-L-asparagine [periplasm] + Water [cytosol] -> ADP [cytosol] + Glycyl-L-asparagine [cytosol] + proton [cytosol] + hydrogenphosphate [cytosol]

566. Glycyl-L-aspartate diffusion extracellular to periplasm
   Glycyl-L-aspartate [extracellular space] <-> Glycyl-L-aspartate [periplasm]

567. Glycyl-L-aspartate transport via ABC system, periplasmatic
   ATP [cytosol] + Glycyl-L-aspartate [periplasm] + Water [cytosol] -> ADP [cytosol] + Glycyl-L-aspartate [cytosol] + proton [cytosol] + hydrogenphosphate [cytosol]

568. glycine betaine diffusion extracellular to periplasm
   glycine betaine [extracellular space] <-> glycine betaine [periplasm]

569. Glycine betaine transport via ABC system, periplasmatic
   ATP [cytosol] + glycine betaine [periplasm] + Water [cytosol] -> ADP [cytosol] + glycine betaine [cytosol] + proton [cytosol] + hydrogenphosphate [cytosol]

570. Glycine betaine transport via proton symport, reversible, periplasmatic
   glycine betaine [periplasm] + proton [periplasm] <-> glycine betaine [cytosol] + proton [cytosol]

571. Glycerol 3-phosphate diffusion extracellular to periplasm
   Glycerol 3-phosphate [extracellular space] <-> Glycerol 3-phosphate [periplasm]

572. sn-Glycerol 3-phosphate transport via ABC system, periplasmatic, EC 3.6.3.20
   ATP [cytosol] + Glycerol 3-phosphate [periplasm] + Water [cytosol] -> ADP [cytosol] + Glycerol 3-phosphate [cytosol] + proton [cytosol] + hydrogenphosphate [cytosol]

573. glycerol-3-phosphate transport in via proton symport irreversible, periplasmatic
   Glycerol 3-phosphate [periplasm] + proton [periplasm] -> Glycerol 3-phosphate [cytosol] + proton [cytosol]

574. Gly-Cys diffusion extracellular to periplasm
   Gly-Cys [extracellular space] <-> Gly-Cys [periplasm]

575. Gly-Cys ABC transporter, periplasmatic
   ATP [cytosol] + Gly-Cys [periplasm] + Water [cytosol] -> ADP [cytosol] + Gly-Cys [cytosol] + proton [cytosol] + hydrogenphosphate [cytosol]

576. Glycerol diffusion extracellular to periplasm
   Glycerol [extracellular space] <-> Glycerol [periplasm]

577. Glycerol Transport via Channel, periplasmatic
   Glycerol [cytosol] <-> Glycerol [periplasm]

578. Glycyl-L-glutamine diffusion extracellular to periplasm
   Glycyl-L-glutamine [extracellular space] <-> Glycyl-L-glutamine [periplasm]

579. Glycyl-L-glutamine transport via ABC system, periplasmatic
   ATP [cytosol] + Glycyl-L-glutamine [periplasm] + Water [cytosol] -> ADP [cytosol] + Glycyl-L-glutamine [cytosol] + proton [cytosol] + hydrogenphosphate [cytosol]

580. Glycyl-L-glutamate diffusion extracellular to periplasm
   Glycyl-L-glutamate [extracellular space] <-> Glycyl-L-glutamate [periplasm]

581. Glycyl-L-glutamate transport via ABC system, periplasmatic
   ATP [cytosol] + Glycyl-L-glutamate [periplasm] + Water [cytosol] -> ADP [cytosol] + Glycyl-L-glutamate [cytosol] + proton [cytosol] + hydrogenphosphate [cytosol]

582. Glycylleucine diffusion extracellular to periplasm
   Glycylleucine [extracellular space] <-> Glycylleucine [periplasm]

583. Transport of Glycylleucine by the Apical Pept1 Amino Acid Transporters, periplasmatic
   Glycylleucine [periplasm] + proton [periplasm] -> Glycylleucine [cytosol] + proton [cytosol]

584. Glycyl-L-methionine diffusion extracellular to periplasm
   Glycyl-L-methionine [extracellular space] <-> Glycyl-L-methionine [periplasm]

585. Glycyl-L-methionine transport via ABC system, periplasmatic
   ATP [cytosol] + Glycyl-L-methionine [periplasm] + Water [cytosol] -> ADP [cytosol] + Glycyl-L-methionine [cytosol] + proton [cytosol] + hydrogenphosphate [cytosol]

586. Glycylphenylalanine diffusion extracellular to periplasm
   Glycylphenylalanine [extracellular space] <-> Glycylphenylalanine [periplasm]

587. Glycyl-L-phenylalanine transport via ABC system, periplasmatic
   ATP [cytosol] + Glycylphenylalanine [periplasm] + Water [cytosol] -> ADP [cytosol] + Glycylphenylalanine [cytosol] + proton [cytosol] + hydrogenphosphate [cytosol]

588. Glycylproline diffusion extracellular to periplasm
   Glycylproline [extracellular space] <-> Glycylproline [periplasm]

589. Glycyl-L-proline transport via ABC system, periplasmatic
   ATP [cytosol] + Glycylproline [periplasm] + Water [cytosol] -> ADP [cytosol] + Glycylproline [cytosol] + proton [cytosol] + hydrogenphosphate [cytosol]

590. Glycyl-L-tyrosine diffusion extracellular to periplasm
   Glycyl-L-tyrosine [extracellular space] <-> Glycyl-L-tyrosine [periplasm]

591. Glycyl-L-tyrosine transport via ABC system, periplasmatic
   ATP [cytosol] + Glycyl-L-tyrosine [periplasm] + Water [cytosol] -> ADP [cytosol] + Glycyl-L-tyrosine [cytosol] + proton [cytosol] + hydrogenphosphate [cytosol]

592. Glycine diffusion extracellular to periplasm
   Glycine [extracellular space] <-> Glycine [periplasm]

593. Glycine Reversible Transport via Proton Symport, periplasmatic
   Glycine [periplasm] + proton [periplasm] <-> Glycine [cytosol] + proton [cytosol]

594. Gemfibrozil 1-O-Beta-Glucuronide diffusion extracellular to periplasm
   Gemfibrozil 1-O-Beta-Glucuronide [extracellular space] <-> Gemfibrozil 1-O-Beta-Glucuronide [periplasm]

595. Glucuronate transport in via proton symport Gemfibrozil 1-O-Beta-Glucuronide, periplasmatic
   Gemfibrozil 1-O-Beta-Glucuronide [periplasm] + proton [periplasm] -> Gemfibrozil 1-O-Beta-Glucuronide [cytosol] + proton [cytosol]

596. M3 Glucuronide diffusion extracellular to periplasm
   M3 Glucuronide [extracellular space] <-> M3 Glucuronide [periplasm]

597. Glucuronate transport in via proton symport M3 Glucuronide, periplasmatic
   M3 Glucuronide [periplasm] + proton [periplasm] -> M3 Glucuronide [cytosol] + proton [cytosol]

598. beta-glucuronidase reaction product export Gemfibrozil M3 (Benzoic Acid Metabolite), periplasmatic
   Gemfibrozil M3 (Benzoic Acid Metabolite) [cytosol] -> Gemfibrozil M3 (Benzoic Acid Metabolite) [periplasm]

599. Gemfibrozil M3 (Benzoic Acid Metabolite) diffusion extracellular to periplasm
   Gemfibrozil M3 (Benzoic Acid Metabolite) [extracellular space] <-> Gemfibrozil M3 (Benzoic Acid Metabolite) [periplasm]

600. M2 Glucuronide diffusion extracellular to periplasm
   M2 Glucuronide [extracellular space] <-> M2 Glucuronide [periplasm]

601. Glucuronate transport in via proton symport M2 Glucuronide, periplasmatic
   M2 Glucuronide [periplasm] + proton [periplasm] -> M2 Glucuronide [cytosol] + proton [cytosol]

602. beta-glucuronidase reaction product export Gemfibrozil M2 (Benzyl Alcohol Metabolite), periplasmatic
   Gemfibrozil M2 (Benzyl Alcohol Metabolite) [cytosol] -> Gemfibrozil M2 (Benzyl Alcohol Metabolite) [periplasm]

603. Gemfibrozil M2 (Benzyl Alcohol Metabolite) diffusion extracellular to periplasm
   Gemfibrozil M2 (Benzyl Alcohol Metabolite) [extracellular space] <-> Gemfibrozil M2 (Benzyl Alcohol Metabolite) [periplasm]

604. M1 Glucuronide diffusion extracellular to periplasm
   M1 Glucuronide [extracellular space] <-> M1 Glucuronide [periplasm]

605. Glucuronate transport in via proton symport M1 Glucuronide, periplasmatic
   M1 Glucuronide [periplasm] + proton [periplasm] -> M1 Glucuronide [cytosol] + proton [cytosol]

606. beta-glucuronidase reaction product export Gemfibrozil M1 (4-Ring Hydroxylated Metabolite), periplasmatic
   Gemfibrozil M1 (4-Ring Hydroxylated Metabolite) [cytosol] -> Gemfibrozil M1 (4-Ring Hydroxylated Metabolite) [periplasm]

607. Gemfibrozil M1 (4-Ring Hydroxylated Metabolite) diffusion extracellular to periplasm
   Gemfibrozil M1 (4-Ring Hydroxylated Metabolite) [extracellular space] <-> Gemfibrozil M1 (4-Ring Hydroxylated Metabolite) [periplasm]

608. beta-glucuronidase reaction product export Gemfibrozil, periplasmatic
   Gemfibrozil [cytosol] -> Gemfibrozil [periplasm]

609. Gemfibrozil diffusion extracellular to periplasm
   Gemfibrozil [extracellular space] <-> Gemfibrozil [periplasm]

610. Guanosine diffusion extracellular to periplasm
   Guanosine [extracellular space] <-> Guanosine [periplasm]

611. Guanosine Transport in via Proton Symport Reversible, periplasmatic
   Guanosine [periplasm] + proton [periplasm] <-> Guanosine [cytosol] + proton [cytosol]

612. glucuronide-thiomethyl-acetaminophen conjugate diffusion extracellular to periplasm
   glucuronide-thiomethyl-acetaminophen conjugate [extracellular space] <-> glucuronide-thiomethyl-acetaminophen conjugate [periplasm]

613. Glucuronate transport in via proton symport glucuronide-thiomethyl-acetaminophen conjugate, periplasmatic
   glucuronide-thiomethyl-acetaminophen conjugate [periplasm] + proton [periplasm] -> glucuronide-thiomethyl-acetaminophen conjugate [cytosol] + proton [cytosol]

614. Water diffusion extracellular to periplasm
   Water [extracellular space] <-> Water [periplasm]

615. H2O Transport via Diffusion, periplasmatic
   Water [periplasm] <-> Water [cytosol]

616. hydrogen transport, periplasmatic
   Hydrogen [cytosol] <-> Hydrogen [periplasm]

617. Hydrogen diffusion extracellular to periplasm
   Hydrogen [extracellular space] <-> Hydrogen [periplasm]

618. Hexadecanoate (n-C16:0) diffusion extracellular to periplasm
   Hexadecanoate (n-C16:0) [extracellular space] <-> Hexadecanoate (n-C16:0) [periplasm]

619. Hexadecanoate transport via proton symport, periplasmatic
   proton [periplasm] + Hexadecanoate (n-C16:0) [periplasm] -> proton [cytosol] + Hexadecanoate (n-C16:0) [cytosol]

620. hexanesulfonate diffusion extracellular to periplasm
   hexanesulfonate [extracellular space] <-> hexanesulfonate [periplasm]

621. hexanesulfonate transport via ABC system, periplasmatic
   ATP [cytosol] + Water [cytosol] + hexanesulfonate [periplasm] -> ADP [cytosol] + proton [cytosol] + hexanesulfonate [cytosol] + hydrogenphosphate [cytosol]

622. Mercury (Hg+2) ABC transporter, periplasmatic
   ATP [cytosol] + Water [cytosol] + Hg2+ [cytosol] -> ADP [cytosol] + proton [cytosol] + Hg2+ [periplasm] + hydrogenphosphate [cytosol]

623. Hg2+ diffusion extracellular to periplasm
   Hg2+ [extracellular space] <-> Hg2+ [periplasm]

624. L-histidine diffusion extracellular to periplasm
   L-histidine [extracellular space] <-> L-histidine [periplasm]

625. Transport of L-Histidine by Y+ Transporter, periplasmatic
   L-histidine [cytosol] <-> L-histidine [periplasm]

626. L-histidine transport via ABC system, periplasmatic, EC 3.6.3.21
   ATP [cytosol] + Water [cytosol] + L-histidine [periplasm] -> ADP [cytosol] + proton [cytosol] + L-histidine [cytosol] + hydrogenphosphate [cytosol]

627. L histidine transport in via proton symport, periplasmatic
   proton [periplasm] + L-histidine [periplasm] -> proton [cytosol] + L-histidine [cytosol]

628. Hesperetin 3,7-Diglucuronide diffusion extracellular to periplasm
   Hesperetin 3,7-Diglucuronide [extracellular space] <-> Hesperetin 3,7-Diglucuronide [periplasm]

629. Glucuronate transport in via proton symport Hesperetin 3 7-Diglucuronide, periplasmatic
   proton [periplasm] + Hesperetin 3,7-Diglucuronide [periplasm] -> proton [cytosol] + Hesperetin 3,7-Diglucuronide [cytosol]

630. Hesperetin 3-O-Glucuronide 7-Sulfate diffusion extracellular to periplasm
   Hesperetin 3-O-Glucuronide 7-Sulfate [extracellular space] <-> Hesperetin 3-O-Glucuronide 7-Sulfate [periplasm]

631. Glucuronate transport in via proton symport Hesperetin 3-O-Glucuronide 7-Sulfate, periplasmatic
   proton [periplasm] + Hesperetin 3-O-Glucuronide 7-Sulfate [periplasm] -> proton [cytosol] + Hesperetin 3-O-Glucuronide 7-Sulfate [cytosol]

632. Hesperetin 3-O-Glucuronide (Aglycone Of Hesperidin) diffusion extracellular to periplasm
   Hesperetin 3-O-Glucuronide (Aglycone Of Hesperidin) [extracellular space] <-> Hesperetin 3-O-Glucuronide (Aglycone Of Hesperidin) [periplasm]

633. Glucuronate transport in via proton symport Hesperetin 3-O-Glucuronide (Aglycone Of Hesperidin), periplasmatic
   proton [periplasm] + Hesperetin 3-O-Glucuronide (Aglycone Of Hesperidin) [periplasm] -> proton [cytosol] + Hesperetin 3-O-Glucuronide (Aglycone Of Hesperidin) [cytosol]

634. beta-glucuronidase reaction product export Hesperetin 3-O-Glucuronide (Aglycone Of Hesperidin), periplasmatic
   Hesperetin 3-O-Glucuronide (Aglycone Of Hesperidin) [cytosol] -> Hesperetin 3-O-Glucuronide (Aglycone Of Hesperidin) [periplasm]

635. beta-glucuronidase reaction product export Hesperetin 3-O-Sulfate, periplasmatic
   Hesperetin 3-O-Sulfate [cytosol] -> Hesperetin 3-O-Sulfate [periplasm]

636. Hesperetin 3-O-Sulfate diffusion extracellular to periplasm
   Hesperetin 3-O-Sulfate [extracellular space] <-> Hesperetin 3-O-Sulfate [periplasm]

637. Hesperetin 7-O-Glucuronide 3-Sulfate diffusion extracellular to periplasm
   Hesperetin 7-O-Glucuronide 3-Sulfate [extracellular space] <-> Hesperetin 7-O-Glucuronide 3-Sulfate [periplasm]

638. Glucuronate transport in via proton symport Hesperetin 7-O-Glucuronide 3-Sulfate, periplasmatic
   proton [periplasm] + Hesperetin 7-O-Glucuronide 3-Sulfate [periplasm] -> proton [cytosol] + Hesperetin 7-O-Glucuronide 3-Sulfate [cytosol]

639. Hesperetin 7-O-Glucuronide (Aglycone Of Hesperidin) diffusion extracellular to periplasm
   Hesperetin 7-O-Glucuronide (Aglycone Of Hesperidin) [extracellular space] <-> Hesperetin 7-O-Glucuronide (Aglycone Of Hesperidin) [periplasm]

640. Glucuronate transport in via proton symport Hesperetin 7-O-Glucuronide (Aglycone Of Hesperidin), periplasmatic
   proton [periplasm] + Hesperetin 7-O-Glucuronide (Aglycone Of Hesperidin) [periplasm] -> proton [cytosol] + Hesperetin 7-O-Glucuronide (Aglycone Of Hesperidin) [cytosol]

641. beta-glucuronidase reaction product export Hesperetin 7-O-Glucuronide (Aglycone Of Hesperidin), periplasmatic
   Hesperetin 7-O-Glucuronide (Aglycone Of Hesperidin) [cytosol] -> Hesperetin 7-O-Glucuronide (Aglycone Of Hesperidin) [periplasm]

642. beta-glucuronidase reaction product export Hesperetin 7-O-Sulfate, periplasmatic
   Hesperetin 7-O-Sulfate [cytosol] -> Hesperetin 7-O-Sulfate [periplasm]

643. Hesperetin 7-O-Sulfate diffusion extracellular to periplasm
   Hesperetin 7-O-Sulfate [extracellular space] <-> Hesperetin 7-O-Sulfate [periplasm]

644. beta-glucuronidase reaction product export Hesperetin, periplasmatic
   Hesperetin [cytosol] -> Hesperetin [periplasm]

645. Hesperetin diffusion extracellular to periplasm
   Hesperetin [extracellular space] <-> Hesperetin [periplasm]

646. Hypoxanthine diffusion extracellular to periplasm
   Hypoxanthine [extracellular space] <-> Hypoxanthine [periplasm]

647. Hypoxanthine transport irreversible, periplasmatic
   Hypoxanthine [periplasm] -> Hypoxanthine [cytosol]

648. proton diffusion extracellular to periplasm
   proton [extracellular space] <-> proton [periplasm]

649. ibuprofen acyl glucuronide diffusion extracellular to periplasm
   ibuprofen acyl glucuronide [extracellular space] <-> ibuprofen acyl glucuronide [periplasm]

650. Glucuronate transport in via proton symport ibuprofen acyl glucuronide, periplasmatic
   proton [periplasm] + ibuprofen acyl glucuronide [periplasm] -> proton [cytosol] + ibuprofen acyl glucuronide [cytosol]

651. beta-glucuronidase reaction product export ibuprofen-S, periplasmatic
   ibuprofen-S [cytosol] -> ibuprofen-S [periplasm]

652. ibuprofen-S diffusion extracellular to periplasm
   ibuprofen-S [extracellular space] <-> ibuprofen-S [periplasm]

653. L-Idonate diffusion extracellular to periplasm
   L-Idonate [extracellular space] <-> L-Idonate [periplasm]

654. L-idonate transport via proton symport, reversible, periplasmatic, EC 3.6.3
   proton [periplasm] + L-Idonate [periplasm] <-> proton [cytosol] + L-Idonate [cytosol]

655. L-isoleucine diffusion extracellular to periplasm
   L-isoleucine [extracellular space] <-> L-isoleucine [periplasm]

656. L-isoleucine transport via ABC system, periplasmatic
   ATP [cytosol] + Water [cytosol] + L-isoleucine [periplasm] -> ADP [cytosol] + proton [cytosol] + L-isoleucine [cytosol] + hydrogenphosphate [cytosol]

657. L-isoleucine reversible transport via proton symport, periplasmatic
   proton [periplasm] + L-isoleucine [periplasm] <-> proton [cytosol] + L-isoleucine [cytosol]

658. Indomethacin Glucuronide diffusion extracellular to periplasm
   Indomethacin Glucuronide [extracellular space] <-> Indomethacin Glucuronide [periplasm]

659. Glucuronate transport in via proton symport Indomethacin Glucuronide, periplasmatic
   proton [periplasm] + Indomethacin Glucuronide [periplasm] -> proton [cytosol] + Indomethacin Glucuronide [cytosol]

660. beta-glucuronidase reaction product export Indomethacin, periplasmatic
   Indomethacin [cytosol] -> Indomethacin [periplasm]

661. Indomethacin diffusion extracellular to periplasm
   Indomethacin [extracellular space] <-> Indomethacin [periplasm]

662. indole-3-acetate diffusion extracellular to periplasm
   indole-3-acetate [extracellular space] <-> indole-3-acetate [periplasm]

663. Indole-3-acetate transport in via proton symport reversible, periplasmatic
   proton [periplasm] + indole-3-acetate [periplasm] <-> proton [cytosol] + indole-3-acetate [cytosol]

664. Indole diffusion extracellular to periplasm
   Indole [extracellular space] <-> Indole [periplasm]

665. Indole transport via proton symport, reversible, periplasmatic
   proton [periplasm] + Indole [periplasm] <-> proton [cytosol] + Indole [cytosol]

666. Inosine diffusion extracellular to periplasm
   Inosine [extracellular space] <-> Inosine [periplasm]

667. Inosine Transport in via Proton Symport, Reversible, periplasmatic
   proton [periplasm] + Inosine [periplasm] <-> proton [cytosol] + Inosine [cytosol]

668. Indanyl Glucuronide M1 diffusion extracellular to periplasm
   Indanyl Glucuronide M1 [extracellular space] <-> Indanyl Glucuronide M1 [periplasm]

669. Glucuronate transport in via proton symport Indanyl Glucuronide M1, periplasmatic
   proton [periplasm] + Indanyl Glucuronide M1 [periplasm] -> proton [cytosol] + Indanyl Glucuronide M1 [cytosol]

670. beta-glucuronidase reaction product export Indinavir, periplasmatic
   Indinavir [cytosol] -> Indinavir [periplasm]

671. Indinavir diffusion extracellular to periplasm
   Indinavir [extracellular space] <-> Indinavir [periplasm]

672. Isethionic acid diffusion extracellular to periplasm
   Isethionic acid [extracellular space] <-> Isethionic acid [periplasm]

673. isethionate transport via ABC system, periplasmatic
   ATP [cytosol] + Water [cytosol] + Isethionic acid [periplasm] -> ADP [cytosol] + proton [cytosol] + Isethionic acid [cytosol] + hydrogenphosphate [cytosol]

674. Isoniazid diffusion extracellular to periplasm
   Isoniazid [extracellular space] <-> Isoniazid [periplasm]

675. Isoniazid permease, periplasmatic
   Isoniazid [periplasm] <-> Isoniazid [cytosol]

676. Isosorbide 5-Mononitrate 2-Beta-D-Glucuronide diffusion extracellular to periplasm
   Isosorbide 5-Mononitrate 2-Beta-D-Glucuronide [extracellular space] <-> Isosorbide 5-Mononitrate 2-Beta-D-Glucuronide [periplasm]

677. Glucuronate transport in via proton symport Isosorbide 5-Mononitrate 2-Beta-D-Glucuronide, periplasmatic
   proton [periplasm] + Isosorbide 5-Mononitrate 2-Beta-D-Glucuronide [periplasm] -> proton [cytosol] + Isosorbide 5-Mononitrate 2-Beta-D-Glucuronide [cytosol]

678. beta-glucuronidase reaction product export Isosorbide 5-Mononitrate, periplasmatic
   Isosorbide 5-Mononitrate [cytosol] -> Isosorbide 5-Mononitrate [periplasm]

679. Isosorbide 5-Mononitrate  diffusion extracellular to periplasm
   Isosorbide 5-Mononitrate [extracellular space] <-> Isosorbide 5-Mononitrate [periplasm]

680. Ketoprofen Glucuronide diffusion extracellular to periplasm
   Ketoprofen Glucuronide [extracellular space] <-> Ketoprofen Glucuronide [periplasm]

681. Glucuronate transport in via proton symport Ketoprofen Glucuronide, periplasmatic
   proton [periplasm] + Ketoprofen Glucuronide [periplasm] -> proton [cytosol] + Ketoprofen Glucuronide [cytosol]